Path2Models BMID000000141472: Folate biosynthesis
Organism: Listeria monocytogenes serotype 4a (strain HCC23)
24 reactions and 22 genes.
The model assigns no subsystems; reactions are grouped by the KEGG pathway of their KEGG reaction, so a group may be only a fragment of its pathway. Arrows are two-way because the pipeline did not curate directions.

- H(+) + NADH(2-) + folate <=> dihydrofolate(2-) + NAD(+) in the intracellular. dihydrofolate:NAD+ oxidoreductase (EC 1.5.1.3), encoded by LMHCC_0683. KEGG R02235.
- H(+) + NADH(2-) + dihydrofolate(2-) <=> (6S)-5,6,7,8-tetrahydrofolate + NAD(+) in the intracellular. 5,6,7,8-tetrahydrofolate:NAD+ oxidoreductase (EC 1.5.1.3), encoded by LMHCC_0683. KEGG R00936.
- 2 H(+) + 2 NADH(2-) + folate <=> (6S)-5,6,7,8-tetrahydrofolate + 2 NAD(+) in the intracellular. 5,6,7,8-tetrahydrofolate:NAD+ oxidoreductase (EC 1.5.1.3), encoded by LMHCC_0683. KEGG R00937.
- H(+) + dihydrofolate(2-) + NADPH <=> NADP(+) + (6S)-5,6,7,8-tetrahydrofolate in the intracellular. 5,6,7,8-tetrahydrofolate:NADP+ oxidoreductase (EC 1.5.1.3), encoded by LMHCC_0683 or MetaCyc_GIW4_698_MONOMER. KEGG R00939.
- H(+) + NADPH + folate <=> dihydrofolate(2-) + NADP(+) in the intracellular. dihydrofolate:NADP+ oxidoreductase (EC 1.5.1.3), encoded by LMHCC_0683. KEGG R02236.
- H(+) + dihydrofolate(2-) + ADP + phosphate <=> ATP + L-glutamate + 7,8-dihydropteroate in the intracellular. 7,8-dihydropteroate:L-glutamate ligase (ADP-forming) (EC 6.3.2.12, 6.3.2.17), encoded by LMHCC_1018 or MetaCyc_GIW4_1054_MONOMER. KEGG R02237.
- 2-Amino-4-hydroxy-6-hydroxymethyl-7,8-dihydropteridine diphosphate + 4-aminobenzoate <=> diphosphate(3-) + 7,8-dihydropteroate in the intracellular. 2-amino-4-hydroxy-6-hydroxymethyl-7,8-dihydropteridine-diphosphate:4-aminobenzoate 2-amino-4-hydroxydihydropteridine-6-methenyltransferase (EC 2.5.1.15), encoded by LMHCC_2418 or MetaCyc_GIW4_2464_MONOMER or MetaCyc_GIW4_2463_MONOMER. KEGG R03067.
- H2O + 7,8-dihydropteroate <=> 4-aminobenzoate + 2-amino-6-(hydroxymethyl)-7,8-dihydropteridin-4-ol in the intracellular. 2-amino-4-hydroxy-6-hydroxymethyl-7,8-dihydropteridine:4-aminobenzoate 2-amino-4-hydroxydihydropteridine-6-methenyltransferase (EC 2.5.1.15), encoded by LMHCC_2418. KEGG R03066.
- H(+) + 2-Amino-4-hydroxy-6-hydroxymethyl-7,8-dihydropteridine diphosphate + AMP <=> ATP + 2-amino-6-(hydroxymethyl)-7,8-dihydropteridin-4-ol in the intracellular. ATP:2-amino-4-hydroxy-6-hydroxymethyl-7,8-dihydropteridine 6'-pyrophosphotransferase (EC 2.7.6.3), encoded by LMHCC_2416 or MetaCyc_GIW4_2461_MONOMER. KEGG R03503.
- 7,8-dihydroneopterin <=> glycolaldehyde + 2-amino-6-(hydroxymethyl)-7,8-dihydropteridin-4-ol in the intracellular. 2-amino-4-hydroxy-6-(D-erythro-1,2,3-trihydroxypropyl)-7,8-dihydropteridine glycolaldehyde-lyase (EC 4.1.2.25), encoded by LMHCC_2417 or MetaCyc_GIW4_2462_MONOMER. KEGG R03504.
- H(+) + pyruvate + 4-aminobenzoate <=> 4-amino-4-deoxychorismate(1-) in the intracellular. 4-amino-4-deoxychorismate pyruvate-lyase (EC 4.1.3.38), encoded by LMHCC_2782 or MetaCyc_GIW4_1106_MONOMER. KEGG R05553.
- chorismate(2-) + L-glutamine zwitterion <=> 4-amino-4-deoxychorismate(1-) + L-glutamate in the intracellular. chorismate:L-glutamine aminotransferase (EC 2.6.1.85), encoded by LMHCC_2782 or MetaCyc_GIW4_463_MONOMER or MetaCyc_GIW4_2161_MONOMER or MetaCyc_GIW4_2828_MONOMER or MetaCyc_GIW4_2829_MONOMER. KEGG R01716.
- Tetrahydrofolyl-[Glu](n) + ATP + L-glutamate <=> Tetrahydrofolyl-[Glu](n) + ADP + phosphate in the intracellular. Tetrahydrofolyl-[Glu](n):L-glutamate gamma-ligase (ADP-forming) (EC 6.3.2.17), encoded by LMHCC_1018. KEGG R04241.
- ATP + (6S)-5,6,7,8-tetrahydrofolate + L-glutamate <=> a tetrahydrofolate-glutamate + ADP + phosphate in the intracellular. Tetrahydrofolate:L-glutamate gamma-ligase (ADP-forming) (EC 6.3.2.17), encoded by LMHCC_1018. KEGG R00942.
- H2O + GTP <=> diphosphate(3-) + cyclic pyranopterin monophosphate hydrate in the intracellular. GTP 8,9-lyase (cyclic pyranopterin monophosphate-forming) (EC 4.1.99.18), encoded by LMHCC_1581 or LMHCC_1582. KEGG R09394.
- cyclic pyranopterin monophosphate hydrate + 2 a sulfur acceptor <=> Molybdopterin in the intracellular. R09395, encoded by LMHCC_1583 or LMHCC_1584. KEGG R09395.
- H2O + 7,8-dihydroneopterin 3'-triphosphate(4-) <=> H(+) + diphosphate(3-) + 7,8-dihydroneopterin 3'-phosphate(2-) in the intracellular. R04638 (EC 3.6.1.-, 3.6.1.n4), no gene assigned. KEGG R04638.
- phosphate + 7,8-dihydroneopterin <=> 7,8-dihydroneopterin 3'-phosphate(2-) + H2O in the intracellular. R04621 (EC 3.6.1.-), no gene assigned. KEGG R04621.
- 2 H(+) + 2 NADPH + folate <=> 2 NADP(+) + (6S)-5,6,7,8-tetrahydrofolate in the intracellular. 5,6,7,8-tetrahydrofolate:NADP+ oxidoreductase (EC 1.5.1.3), encoded by LMHCC_0683. KEGG R00940.
- 3 H(+) + 7-cyano-7-deazaguanine + 2 NADPH <=> 7-ammoniomethyl-7-deazaguanine + 2 NADP(+) in the intracellular. 7-aminomethyl-7-carbaguanine:NADP+ oxidoreductase (EC 1.7.1.13), no gene assigned. KEGG R07605.
- H(+) + H2O + 7,8-dihydroneopterin 3'-triphosphate(4-) <=> 2,5-Diamino-6-(5'-triphosphoryl-3',4'-trihydroxy-2'-oxopentyl)- amino-4-oxopyrimidine in the intracellular. 2-Amino-4-hydroxy-6-(erythro-1,2,3-trihydroxypropyl) dihydropteridine triphosphate hydrolase (EC 3.5.4.16), encoded by LMHCC_0623. KEGG R04639.
- H(+) + triaminopyrimidine triphosphate <=> 2,5-Diamino-6-(5'-triphosphoryl-3',4'-trihydroxy-2'-oxopentyl)- amino-4-oxopyrimidine in the intracellular. 2,5-Diaminopyrimidine nucleoside triphosphate mutase (EC 3.5.4.16), encoded by LMHCC_0623. KEGG R05048.
- H(+) + H2O + GTP <=> Formamidopyrimidine nucleoside triphosphate in the intracellular. GTP 8,9-hydrolase (EC 3.5.4.16), encoded by LMHCC_0623. KEGG R00428.
- H2O + Formamidopyrimidine nucleoside triphosphate <=> 2 H(+) + formate + triaminopyrimidine triphosphate in the intracellular. formamidopyrimidine nucleoside triphosphate amidohydrolase (EC 3.5.4.16), encoded by LMHCC_0623. KEGG R05046.